Path2Models BMID000000142249: Chlorocyclohexane and chlorobenzene degradation
Organism: Bacillus subtilis subsp. subtilis 6051-HGW
1 reaction and 1 gene.
The model assigns no subsystems; reactions are grouped by the KEGG pathway of their KEGG reaction, so a group may be only a fragment of its pathway. Arrows are two-way because the pipeline did not curate directions.

1. Chloroacetic acid halidohydrolase (MNXR9912_i), EC 3.8.1.10, 3.8.1.2, 3.8.1.3, 3.8.1.9
   H(+) + glycolate + Cl(-) ⇌ chloroacetate + H2O  (intracellular)
   Genes: BSU6051_07330
   KEGG R05287